Path2Models BMID000000142334: Arginine and proline metabolism
Organism: Shigella flexneri serotype X (strain 2002017)
43 reactions and 35 genes.
The model assigns no subsystems; reactions are grouped by the KEGG pathway of their KEGG reaction, so a group may be only a fragment of its pathway. Arrows are two-way because the pipeline did not curate directions.

1. L-Glutamate:ammonia ligase (ADP-forming) (MNXR32767_i), EC 6.3.1.2
   H(+) + L-glutamine zwitterion + ADP + phosphate ⇌ NH4(+) + ATP + L-glutamate  (intracellular)
   Genes: SFxv_4296 or SFxv_0475 or SFxv_1760

2. L-Glutamate:NADP+ oxidoreductase (deaminating) (MNXR33333_i), EC 1.4.1.13, 1.4.1.2, 1.4.1.3, 1.4.1.4
   H2O + NADP(+) + L-glutamate ⇌ H(+) + NH4(+) + 2-oxoglutarate + NADPH  (intracellular)
   Genes: SFxv_1648 or SFxv_3565 or SFxv_3566

3. N2-Acetyl-L-ornithine:2-oxoglutarate aminotransferase (MNXR30610_i), EC 2.6.1.11
   2-oxoglutarate + N(2)-acetyl-L-ornithine zwitterion ⇌ 2-acetamido-5-oxopentanoate + L-glutamate  (intracellular)
   Genes: SFxv_3689

4. N-acetyl-L-glutamate-5-semialdehyde:NADP+ 5-oxidoreductase (phosphrylating) (MNXR571_i), EC 1.2.1.38
   H(+) + N-acetyl-L-gamma-glutamyl phosphate(3-) + NADPH ⇌ 2-acetamido-5-oxopentanoate + NADP(+) + phosphate  (intracellular)
   Genes: SFxv_4398

5. L-Proline:NADP+ 5-oxidoreductase (MNXR55820_i), EC 1.5.1.2
   2 H(+) + (S)-1-pyrroline-5-carboxylate + NADPH ⇌ L-proline + NADP(+)  (intracellular)
   Genes: SFxv_0362

6. trans-4-Hydroxy-L-proline:NADP+ 5-oxidoreductase (MNXR3012_i), EC 1.5.1.12, 1.5.1.2
   H(+) + H(+) + NADPH + 1-pyrroline-3-hydroxy-5-carboxylate ⇌ NADP(+) + trans-4-hydroxy-L-proline zwitterion  (intracellular)
   Genes: SFxv_0362

7. trans-4-Hydroxy-L-proline:NAD+ 5-oxidoreductase (MNXR3011_i), EC 1.5.1.12, 1.5.1.2
   H(+) + H(+) + NADH(2-) + 1-pyrroline-3-hydroxy-5-carboxylate ⇌ NAD(+) + trans-4-hydroxy-L-proline zwitterion  (intracellular)
   Genes: SFxv_0362

8. trans-4-Hydroxy-L-proline:(acceptor) oxidoreductase (MNXR59472_i), EC 1.5.-.-, 1.5.1.12, 1.5.99.8
   H(+) + FADH2 + 1-pyrroline-3-hydroxy-5-carboxylate ⇌ trans-4-hydroxy-L-proline zwitterion + FAD  (intracellular)
   Genes: SFxv_0362

9. L-Proline:NAD+ 5-oxidoreductase (MNXR4062_i), EC 1.5.1.2, 1.5.99.8
   H(+) + H(+) + NADH(2-) + (S)-1-pyrroline-5-carboxylate ⇌ L-proline + NAD(+)  (intracellular)
   Genes: SFxv_0362

10. N-succinyl-L-glutamate 5-semialdehyde:NAD+ oxidoreductase (MNXR4831_i), EC 1.2.1.71
   2 H(+) + NADH(2-) + N-(3-carboxylatopropanoyl)-L-glutamate(3-) ⇌ N-succinyl-L-glutamic 5-semialdehyde(2-) + H2O + NAD(+)  (intracellular)
   Genes: SFxv_1670

11. R07417 (MNXR17281_i), EC 1.2.1.-
   H(+) + H(+) + NADH(2-) + 4-(L-gamma-glutamylamino)butanoate ⇌ gamma-glutamyl-gamma-aminobutyraldehyde + H2O + NAD(+)  (intracellular)
   Genes: SFxv_1478

12. R07415 (MNXR2613_i), EC 1.4.3.-
   gamma-L-glutamylputrescinium(1+) + H2O + dioxygen ⇌ gamma-glutamyl-gamma-aminobutyraldehyde + NH4(+) + hydrogen peroxide  (intracellular)
   Genes: SFxv_1479

13. R07418 (MNXR2598_i), EC 1.2.1.-
   2 H(+) + 4-(L-gamma-glutamylamino)butanoate + NADPH ⇌ gamma-glutamyl-gamma-aminobutyraldehyde + H2O + NADP(+)  (intracellular)
   Genes: SFxv_1478

14. L-glutamate-5-semialdehyde:NADP+ 5-oxidoreductase (phosphorylating) (MNXR2454_i), EC 1.2.1.41
   H(+) + L-gamma-glutamyl phosphate(2-) + NADPH ⇌ L-glutamic 5-semialdehyde zwitterion + NADP(+) + phosphate  (intracellular)
   Genes: SFxv_0309

15. ATP:carbamate phosphotransferase (MNXR1064_i), EC 2.7.2.2
   2 H(+) + carbamoyl phosphate(2-) + ADP ⇌ CO(2) + NH4(+) + ATP  (intracellular)
   Genes: SFxv_0499

16. S-adenosyl-L-methionine carboxy-lyase [(5-deoxy-5-adenosyl)(3-aminopropyl)methylsulfonium-forming] (MNXR484_i), EC 4.1.1.50
   H(+) + S-adenosyl-L-methionine ⇌ CO(2) + S-adenosylmethioninaminium  (intracellular)
   Genes: SFxv_0123

17. S-adenosylmethioninamine:putrescine 3-aminopropyltransferase (MNXR4892_i), EC 2.5.1.16
   H(+) + spermidine(3+) + 5'-S-methyl-5'-thioadenosine ⇌ putrescine + S-adenosylmethioninaminium  (intracellular)
   Genes: SFxv_0124

18. S-adenosylmethioninamine:spermidine 3-aminopropyltransferase (MNXR4895_i), EC 2.5.1.16, 2.5.1.22
   H(+) + 5'-S-methyl-5'-thioadenosine + spermine(4+) ⇌ spermidine(3+) + S-adenosylmethioninaminium  (intracellular)
   Genes: SFxv_0124

19. Agmatine amidinohydrolase (MNXR558_i), EC 3.5.3.11
   H2O + agmatinium(2+) ⇌ urea + putrescine  (intracellular)
   Genes: SFxv_3206

20. L-ornithine carboxy-lyase (putrescine-forming) (MNXR3986_i), EC 4.1.1.17
   H(+) + L-ornithinium(1+) ⇌ putrescine + CO(2)  (intracellular)
   Genes: SFxv_3243

21. L-arginine carboxy-lyase (agmatine-forming) (MNXR778_i), EC 4.1.1.19
   H(+) + L-argininium(1+) ⇌ CO(2) + agmatinium(2+)  (intracellular)
   Genes: SFxv_3210 or SFxv_4480

22. Carbon-dioxide:ammonia ligase (ADP-forming,carbamate-phosphorylating) (MNXR6370_i), EC 6.3.4.16
   3 H(+) + carbamoyl phosphate(2-) + 2 ADP + phosphate ⇌ CO(2) + NH4(+) + H2O + 2 ATP  (intracellular)
   Genes: SFxv_0499

23. L-Glutamine amidohydrolase (MNXR32746_i), EC 1.4.1.13, 1.4.7.1, 3.5.1.2, 3.5.1.38, 4.3.3.6, 6.3.5.4, 6.3.5.5
   H2O + L-glutamine zwitterion ⇌ NH4(+) + L-glutamate  (intracellular)
   Genes: SFxv_0475 or SFxv_1760 or SFxv_4296

24. acetyl-CoA:L-glutamate N-acetyltransferase (MNXR30582_i), EC 2.1.4.1, 2.3.1.1
   H(+) + CoA + N-acetyl-L-glutamate(2-) ⇌ acetyl-CoA(4-) + L-glutamate  (intracellular)
   Genes: SFxv_3102

25. acetyl-CoA:putrescine N-acetyltransferase (MNXR4515_i), EC 2.3.1.57
   H(+) + N-acetylputrescinium + CoA ⇌ putrescine + acetyl-CoA(4-)  (intracellular)
   Genes: SFxv_1792

26. glutamate putrescine ligase (MNXR33952_i), EC 6.3.1.11
   H(+) + gamma-L-glutamylputrescinium(1+) + ADP + phosphate ⇌ putrescine + ATP + L-glutamate  (intracellular)
   Genes: SFxv_1475

27. N-succinyl-L-glutamate amidohydrolase (MNXR32394_i), EC 3.5.1.96
   succinate(2-) + L-glutamate ⇌ N-(3-carboxylatopropanoyl)-L-glutamate(3-) + H2O  (intracellular)
   Genes: SFxv_1672

28. ATP:L-glutamate 5-phosphotransferase (MNXR32778_i), EC 2.7.2.11
   ATP + L-glutamate ⇌ L-gamma-glutamyl phosphate(2-) + ADP  (intracellular)
   Genes: SFxv_0308

29. 4-(Glutamylamino)butanoate amidohydrolase (MNXR31549_i), EC 3.5.1.94
   4-(L-gamma-glutamylamino)butanoate + H2O ⇌ 4-aminobutanoate + L-glutamate  (intracellular)
   Genes: SFxv_1476

30. 4-aminobutanal:NAD+ 1-oxidoreductase (MNXR337_i), EC 1.2.1.-, 1.2.1.19, 1.2.1.3
   H2O + 4-ammoniobutanal + NAD(+) ⇌ 2 H(+) + NADH(2-) + 4-aminobutanoate  (intracellular)
   Genes: SFxv_1981

31. L-glutamate:NAD+ oxidoreductase (deaminating) (MNXR32818_i), EC 1.4.1.2, 1.4.1.3, 1.4.1.4
   H2O + NAD(+) + L-glutamate ⇌ H(+) + NADH(2-) + NH4(+) + 2-oxoglutarate  (intracellular)
   Genes: SFxv_1648 or SFxv_3565 or SFxv_3566

32. putrescine:2-oxoglutarate aminotransferase (MNXR32288_i), EC 2.6.1.29, 2.6.1.82
   putrescine + 2-oxoglutarate ⇌ 4-ammoniobutanal + L-glutamate  (intracellular)
   Genes: SFxv_3420

33. N2-Acetyl-L-ornithine:L-glutamate N-acetyltransferase (MNXR33559_i), EC 2.3.1.35
   L-ornithinium(1+) + N-acetyl-L-glutamate(2-) ⇌ N(2)-acetyl-L-ornithine zwitterion + L-glutamate  (intracellular)
   Genes: SFxv_4397

34. N2-Acetyl-L-ornithine amidohydrolase (MNXR437_i), EC 3.5.1.14, 3.5.1.16
   H2O + N(2)-acetyl-L-ornithine zwitterion ⇌ L-ornithinium(1+) + acetate  (intracellular)
   Genes: SFxv_4397

35. Carbamoyl-phosphate:L-ornithine carbamoyltransferase (MNXR3940_i), EC 2.1.3.3
   H(+) + L-citrulline zwitterion + phosphate ⇌ L-ornithinium(1+) + carbamoyl phosphate(2-)  (intracellular)
   Genes: SFxv_4618

36. N-acetyl-L-citrulline amidohydrolase (MNXR8886_i), EC 3.5.1.16, 3.5.1.-
   H2O + N-acetyl-L-citrullinate ⇌ L-citrulline zwitterion + acetate  (intracellular)
   Genes: SFxv_4397

37. N-Acetylputrescine acetylhydrolase (MNXR6538_i), EC 3.5.1.62
   putrescine + acetate ⇌ N-acetylputrescinium + H2O  (intracellular)
   Genes: SFxv_1792

38. L-Citrulline:L-aspartate ligase (AMP-forming) (MNXR783_i), EC 6.3.4.5
   H(+) + diphosphate(3-) + AMP + (N(omega)-L-arginino)succinate(1-) ⇌ L-citrulline zwitterion + ATP + L-aspartate(1-)  (intracellular)
   Genes: SFxv_3526

39. L-proline:(acceptor) oxidoreductase (MNXR56693_i), EC 1.5.99.8
   H(+) + AH2 + (S)-1-pyrroline-5-carboxylate ⇌ L-proline + an oxidized electron acceptor  (intracellular)
   Genes: SFxv_0362

40. ATP:N-acetyl-L-glutamate 5-phosphotransferase (MNXR382_i), EC 2.7.2.8
   ATP + N-acetyl-L-glutamate(2-) ⇌ N-acetyl-L-gamma-glutamyl phosphate(3-) + ADP  (intracellular)
   Genes: SFxv_4399

41. D-4-Hydroxy-2-oxoglutarate glyoxylate-lyase (MNXR56317_i), EC 4.1.1.3, 4.1.2.14, 4.1.3.16
   pyruvate + glyoxylate ⇌ D-4-hydroxy-2-oxoglutarate  (intracellular)
   Genes: SFxv_2083

42. succinyl-CoA:L-arginine N2-succinyltransferase (MNXR879_i), EC 2.3.1.109
   H(+) + CoA + N(2)-(3-carboxylatopropionyl)-L-arginine(1-) ⇌ L-argininium(1+) + succinyl-CoA(5-)  (intracellular)
   Genes: SFxv_1669

43. 2-(Nomega-L-arginino)succinate arginine-lyase (fumarate-forming) (MNXR782_i), EC 4.3.2.1
   L-argininium(1+) + fumarate(2-) ⇌ (N(omega)-L-arginino)succinate(1-)  (intracellular)
   Genes: SFxv_4400